Pathway: Metabolic pathways - Thalassomonas actiniarum (part 2 of 8)
KEGG pathway tact01100
Organism: Thalassomonas actiniarum (Prokaryotes > Bacteria > other Gammaproteobacteria > Thalassomonas)
Genes are placed on KEGG's reference pathway by orthology. The organism may not use every step.

## Valine/isoleucine biosynthesis, pyruvate => valine / 2-oxobutanoate => isoleucine (module M00019, complete in this genome)
10. (S)-3-Methyl-2-oxopentanoic acid <=> L-Isoleucine. L-Isoleucine + 2-Oxoglutarate <=> (S)-3-Methyl-2-oxopentanoic acid + L-Glutamate (R02199, EC 2.6.1.42). Catalysed by branched-chain amino acid aminotransferase: SG35_027805.

## Heme biosynthesis, plants and bacteria, glutamate => heme (module M00121, complete in this genome)
1. L-Glutamate <=> L-Glutamyl-tRNA(Glu). tRNA(Glu) + L-Glutamate + ATP <=> L-Glutamyl-tRNA(Glu) + Diphosphate + AMP (R05578, EC 6.1.1.17). Catalysed by glutamyl-tRNA synthetase: gltX (SG35_011920).
2. L-Glutamyl-tRNA(Glu) <=> (S)-4-Amino-5-oxopentanoate. L-Glutamyl-tRNA(Glu) + NADPH + H+ <=> (S)-4-Amino-5-oxopentanoate + tRNA(Glu) + NADP+ (R04109, EC 1.2.1.70). Catalysed by glutamyl-tRNA reductase: SG35_020775.
3. (S)-4-Amino-5-oxopentanoate <=> 5-Aminolevulinate. 5-Aminolevulinate <=> (S)-4-Amino-5-oxopentanoate (R02272, EC 5.4.3.8). Catalysed by glutamate-1-semialdehyde 2,1-aminomutase: SG35_008580, hemL (SG35_023505).
4. 5-Aminolevulinate <=> Porphobilinogen. 2 5-Aminolevulinate <=> Porphobilinogen + 2 H2O (R00036, EC 4.2.1.24). Catalysed by porphobilinogen synthase: hemB (SG35_028020).
5. Porphobilinogen <=> Hydroxymethylbilane. 4 Porphobilinogen + H2O <=> Hydroxymethylbilane + 4 Ammonia (R00084, EC 2.5.1.61). Catalysed by hydroxymethylbilane synthase: hemC (SG35_027955).
6. Hydroxymethylbilane <=> Uroporphyrinogen III. Hydroxymethylbilane <=> Uroporphyrinogen III + H2O (R03165, EC 4.2.1.75). Catalysed by uroporphyrinogen-III synthase: SG35_027960.
7. Uroporphyrinogen III <=> Coproporphyrinogen III. Uroporphyrinogen III <=> Coproporphyrinogen III + 4 CO2 (R03197, EC 4.1.1.37). Catalysed by uroporphyrinogen decarboxylase: hemE (SG35_026755).
8. Coproporphyrinogen III <=> Protoporphyrinogen IX. Coproporphyrinogen III + Oxygen <=> Protoporphyrinogen IX + 2 CO2 + 2 H2O (R03220, EC 1.3.3.3). Catalysed by coproporphyrinogen III oxidase: hemF (SG35_000110). Alternatively: Coproporphyrinogen III + 2 S-Adenosyl-L-methionine <=> Protoporphyrinogen IX + 2 CO2 + 2 L-Methionine + 2 5'-Deoxyadenosine (R06895, EC 1.3.98.3). Catalysed by oxygen-independent coproporphyrinogen III oxidase: hemN (SG35_001650).
9. Protoporphyrinogen IX <=> Protoporphyrin. Protoporphyrinogen IX + 3 Acceptor <=> Protoporphyrin + 3 Reduced acceptor (R12605, EC 1.3.99.-). Catalysed by protoporphyrinogen IX oxidase: hemJ (SG35_023495).
10. Protoporphyrin <=> Heme. Protoporphyrin + Fe2+ <=> Heme + 2 H+ (R00310, EC 4.98.1.1). Catalysed by protoporphyrin/coproporphyrin ferrochelatase: SG35_025985.

## Histidine biosynthesis, PRPP => histidine (module M00026, complete in this genome)
1. 5-Phospho-alpha-D-ribose 1-diphosphate <=> 1-(5-Phospho-D-ribosyl)-ATP. 1-(5-Phospho-D-ribosyl)-ATP + Diphosphate <=> ATP + 5-Phospho-alpha-D-ribose 1-diphosphate (R01071, EC 2.4.2.17). Catalysed by ATP phosphoribosyltransferase: hisG (SG35_009895).
2. 1-(5-Phospho-D-ribosyl)-ATP <=> Phosphoribosyl-AMP. 1-(5-Phospho-D-ribosyl)-ATP + H2O <=> Phosphoribosyl-AMP + Diphosphate (R04035, EC 3.6.1.31). Catalysed by phosphoribosyl-AMP cyclohydrolase / phosphoribosyl-ATP pyrophosphohydrolase: SG35_009860.
3. Phosphoribosyl-AMP <=> 5-(5-Phospho-D-ribosylaminoformimino)-1-(5-phosphoribosyl)-imidazole-4-carboxamide. Phosphoribosyl-AMP + H2O <=> 5-(5-Phospho-D-ribosylaminoformimino)-1-(5-phosphoribosyl)-imidazole-4-carboxamide (R04037, EC 3.5.4.19). Catalysed by phosphoribosyl-AMP cyclohydrolase / phosphoribosyl-ATP pyrophosphohydrolase: SG35_009860.
4. 5-(5-Phospho-D-ribosylaminoformimino)-1-(5-phosphoribosyl)-imidazole-4-carboxamide <=> N-(5'-Phospho-D-1'-ribulosylformimino)-5-amino-1-(5''-phospho-D-ribosyl)-4-imidazolecarboxamide (R04640, EC 5.3.1.16). Catalysed by phosphoribosylformimino-5-aminoimidazole carboxamide ribotide isomerase: hisA (SG35_009870).
5. N-(5'-Phospho-D-1'-ribulosylformimino)-5-amino-1-(5''-phospho-D-ribosyl)-4-imidazolecarboxamide <=> D-erythro-1-(Imidazol-4-yl)glycerol 3-phosphate. N-(5'-Phospho-D-1'-ribulosylformimino)-5-amino-1-(5''-phospho-D-ribosyl)-4-imidazolecarboxamide + L-Glutamine <=> D-erythro-1-(Imidazol-4-yl)glycerol 3-phosphate + 1-(5'-Phosphoribosyl)-5-amino-4-imidazolecarboxamide + L-Glutamate (R04558, EC 4.3.2.10). Catalysed by imidazole glycerol-phosphate synthase subunit HisF: hisF (SG35_009865); imidazole glycerol-phosphate synthase subunit HisH: hisH (SG35_009875).
6. D-erythro-1-(Imidazol-4-yl)glycerol 3-phosphate <=> 3-(Imidazol-4-yl)-2-oxopropyl phosphate. D-erythro-1-(Imidazol-4-yl)glycerol 3-phosphate <=> 3-(Imidazol-4-yl)-2-oxopropyl phosphate + H2O (R03457, EC 4.2.1.19). Catalysed by imidazoleglycerol-phosphate dehydratase / histidinol-phosphatase: hisB (SG35_009880).
7. 3-(Imidazol-4-yl)-2-oxopropyl phosphate <=> L-Histidinol phosphate. L-Histidinol phosphate + 2-Oxoglutarate <=> 3-(Imidazol-4-yl)-2-oxopropyl phosphate + L-Glutamate (R03243, EC 2.6.1.9). Catalysed by histidinol-phosphate aminotransferase: hisC (SG35_009885).
8. L-Histidinol phosphate <=> L-Histidinol. L-Histidinol phosphate + H2O <=> L-Histidinol + Orthophosphate (R03013, EC 3.1.3.15). Catalysed by imidazoleglycerol-phosphate dehydratase / histidinol-phosphatase: hisB.
9. L-Histidinol <=> L-Histidinal. L-Histidinol + NAD+ <=> L-Histidinal + NADH + H+ (R03012, EC 1.1.1.23). Catalysed by histidinol dehydrogenase: hisD (SG35_009890).
10. L-Histidinal <=> L-Histidine. L-Histidinal + H2O + NAD+ <=> L-Histidine + NADH + H+ (R01163, EC 1.1.1.23). Catalysed by histidinol dehydrogenase: hisD.

## Glycolysis (Embden-Meyerhof pathway), glucose => pyruvate (module M00001, complete in this genome)
1. alpha-D-Glucose <=> alpha-D-Glucose 6-phosphate. ATP + alpha-D-Glucose <=> ADP + alpha-D-Glucose 6-phosphate (R01786, EC 2.7.1.2). Catalysed by glucokinase: SG35_016100.
2. alpha-D-Glucose 6-phosphate <=> D-Fructose 6-phosphate. Reaction R13199 (pgi), as in step 9 of module M00004.
3. D-Fructose 6-phosphate <=> D-Fructose 1,6-bisphosphate. ATP + D-Fructose 6-phosphate <=> ADP + D-Fructose 1,6-bisphosphate (R00756, EC 2.7.1.11). Catalysed by 6-phosphofructokinase 1: SG35_016135.
4. D-Fructose 1,6-bisphosphate <=> Glycerone phosphate + D-Glyceraldehyde 3-phosphate (R01068, EC 4.1.2.13). Catalysed by fructose-bisphosphate aldolase, class I: SG35_007300; fructose-bisphosphate aldolase, class II: SG35_007295.
5. Glycerone phosphate <=> D-Glyceraldehyde 3-phosphate. D-Glyceraldehyde 3-phosphate <=> Glycerone phosphate (R01015, EC 5.3.1.1). Catalysed by triosephosphate isomerase (TIM): SG35_011690.
6. D-Glyceraldehyde 3-phosphate <=> 3-Phospho-D-glyceroyl phosphate. D-Glyceraldehyde 3-phosphate + Orthophosphate + NAD+ <=> 3-Phospho-D-glyceroyl phosphate + NADH + H+ (R01061, EC 1.2.1.12). Catalysed by glyceraldehyde 3-phosphate dehydrogenase (phosphorylating): SG35_016070, gap (SG35_016085).
7. 3-Phospho-D-glyceroyl phosphate <=> 3-Phospho-D-glycerate. ATP + 3-Phospho-D-glycerate <=> ADP + 3-Phospho-D-glyceroyl phosphate (R01512, EC 2.7.2.3). Catalysed by phosphoglycerate kinase: SG35_007305.
8. 3-Phospho-D-glycerate <=> 2-Phospho-D-glycerate. 2-Phospho-D-glycerate <=> 3-Phospho-D-glycerate (R01518, EC 5.4.2.12). Catalysed by 2,3-bisphosphoglycerate-independent phosphoglycerate mutase: SG35_002095.
9. 2-Phospho-D-glycerate <=> Phosphoenolpyruvate. 2-Phospho-D-glycerate <=> Phosphoenolpyruvate + H2O (R00658, EC 4.2.1.11). Catalysed by enolase 1/2/3: eno (SG35_005140).
10. Phosphoenolpyruvate <=> Pyruvate. ATP + Pyruvate <=> ADP + Phosphoenolpyruvate (R00200, EC 2.7.1.40). Catalysed by pyruvate kinase: pyk (SG35_016125).

## Lysine biosynthesis, succinyl-DAP pathway, aspartate => lysine (module M00016, complete in this genome)
1. L-Aspartate <=> 4-Phospho-L-aspartate. ATP + L-Aspartate <=> ADP + 4-Phospho-L-aspartate (R00480, EC 2.7.2.4). Catalysed by aspartate kinase: lysC (SG35_015535), SG35_023030; bifunctional aspartokinase / homoserine dehydrogenase 1: thrA (SG35_004255); bifunctional aspartokinase / homoserine dehydrogenase 2: metL (SG35_003220).
2. 4-Phospho-L-aspartate <=> L-Aspartate 4-semialdehyde. L-Aspartate 4-semialdehyde + Orthophosphate + NADP+ <=> 4-Phospho-L-aspartate + NADPH + H+ (R02291, EC 1.2.1.11). Catalysed by aspartate-semialdehyde dehydrogenase: SG35_009615.
3. L-Aspartate 4-semialdehyde <=> (2S,4S)-4-Hydroxy-2,3,4,5-tetrahydrodipicolinate. L-Aspartate 4-semialdehyde + Pyruvate <=> (2S,4S)-4-Hydroxy-2,3,4,5-tetrahydrodipicolinate + H2O (R10147, EC 4.3.3.7). Catalysed by 4-hydroxy-tetrahydrodipicolinate synthase: SG35_002320, SG35_018260, SG35_019155, dapA (SG35_021950).
4. (2S,4S)-4-Hydroxy-2,3,4,5-tetrahydrodipicolinate <=> 2,3,4,5-Tetrahydrodipicolinate. 2,3,4,5-Tetrahydrodipicolinate + NAD+ + H2O <=> (2S,4S)-4-Hydroxy-2,3,4,5-tetrahydrodipicolinate + NADH + H+ (R04198, EC 1.17.1.8). Catalysed by 4-hydroxy-tetrahydrodipicolinate reductase: dapB (SG35_011645). Alternatively: 2,3,4,5-Tetrahydrodipicolinate + NADP+ + H2O <=> (2S,4S)-4-Hydroxy-2,3,4,5-tetrahydrodipicolinate + NADPH + H+ (R04199, EC 1.17.1.8). Catalysed by 4-hydroxy-tetrahydrodipicolinate reductase: dapB.
5. 2,3,4,5-Tetrahydrodipicolinate <=> N-Succinyl-2-L-amino-6-oxoheptanedioate. Succinyl-CoA + 2,3,4,5-Tetrahydrodipicolinate + H2O <=> CoA + N-Succinyl-2-L-amino-6-oxoheptanedioate (R04365, EC 2.3.1.117). Catalysed by 2,3,4,5-tetrahydropyridine-2,6-dicarboxylate N-succinyltransferase: SG35_002325, dapD (SG35_020635).
6. N-Succinyl-2-L-amino-6-oxoheptanedioate <=> N-Succinyl-LL-2,6-diaminoheptanedioate. N-Succinyl-LL-2,6-diaminoheptanedioate + 2-Oxoglutarate <=> N-Succinyl-2-L-amino-6-oxoheptanedioate + L-Glutamate (R04475, EC 2.6.1.17). Catalysed by acetylornithine/N-succinyldiaminopimelate aminotransferase: SG35_026370.
7. N-Succinyl-LL-2,6-diaminoheptanedioate <=> LL-2,6-Diaminoheptanedioate. N-Succinyl-LL-2,6-diaminoheptanedioate + H2O <=> Succinate + LL-2,6-Diaminoheptanedioate (R02734, EC 3.5.1.18). Catalysed by succinyl-diaminopimelate desuccinylase: dapE (SG35_016640).
8. LL-2,6-Diaminoheptanedioate <=> meso-2,6-Diaminoheptanedioate (R02735, EC 5.1.1.7). Catalysed by diaminopimelate epimerase: dapF (SG35_024830), dapF (SG35_027935).
9. meso-2,6-Diaminoheptanedioate <=> L-Lysine. meso-2,6-Diaminoheptanedioate <=> L-Lysine + CO2 (R00451, EC 4.1.1.20). Catalysed by diaminopimelate decarboxylase: lysA (SG35_027940), SG35_031745.

## Methionine biosynthesis, aspartate => homoserine => methionine (module M00017, complete in this genome)
1. L-Aspartate <=> 4-Phospho-L-aspartate. Reaction R00480 (lysC, SG35_023030, thrA, metL), as in step 1 of module M00016.
2. 4-Phospho-L-aspartate <=> L-Aspartate 4-semialdehyde. Reaction R02291 (SG35_009615), as in step 2 of module M00016.
3. L-Aspartate 4-semialdehyde <=> L-Homoserine. L-Homoserine + NAD+ <=> L-Aspartate 4-semialdehyde + NADH + H+ (R01773, EC 1.1.1.3). Catalysed by bifunctional aspartokinase / homoserine dehydrogenase 1: thrA; bifunctional aspartokinase / homoserine dehydrogenase 2: metL. Alternatively: L-Homoserine + NADP+ <=> L-Aspartate 4-semialdehyde + NADPH + H+ (R01775, EC 1.1.1.3). Catalysed by bifunctional aspartokinase / homoserine dehydrogenase 1: thrA; bifunctional aspartokinase / homoserine dehydrogenase 2: metL.
4. L-Homoserine <=> O-Succinyl-L-homoserine. Succinyl-CoA + L-Homoserine <=> CoA + O-Succinyl-L-homoserine (R01777, EC 2.3.1.46). Catalysed by homoserine O-succinyltransferase/O-acetyltransferase: metA (SG35_005235).
5. O-Succinyl-L-homoserine <=> L-Cystathionine. O-Succinyl-L-homoserine + L-Cysteine <=> L-Cystathionine + Succinate (R03260, EC 2.5.1.48). Catalysed by cystathionine gamma-synthase: metB (SG35_003215).
6. From the product of step 3: L-Homoserine <=> O-Phospho-L-homoserine. ATP + L-Homoserine <=> ADP + O-Phospho-L-homoserine (R01771, EC 2.7.1.39). Catalysed by homoserine kinase: thrB (SG35_004260).
7. O-Phospho-L-homoserine <=> L-Cystathionine. Reaction R13363. No gene is listed for this step.
8. L-Cystathionine <=> L-Homocysteine. L-Cystathionine + H2O <=> L-Homocysteine + Ammonia + Pyruvate (R01286, EC 4.4.1.13). Catalysed by cysteine-S-conjugate beta-lyase: SG35_012240, SG35_017925.
9. L-Homocysteine <=> L-Methionine. 5-Methyltetrahydrofolate + L-Homocysteine <=> Tetrahydrofolate + L-Methionine (R00946, EC 2.1.1.13). Catalysed by 5-methyltetrahydrofolate--homocysteine methyltransferase: metH (SG35_005240). Alternatively: 5-Methyltetrahydropteroyltri-L-glutamate + L-Homocysteine <=> Tetrahydropteroyltri-L-glutamate + L-Methionine (R04405, EC 2.1.1.14). Catalysed by 5-methyltetrahydropteroyltriglutamate--homocysteine methyltransferase: SG35_002750, metE (SG35_024230).

## Riboflavin biosynthesis, plants and bacteria, GTP => riboflavin/FMN/FAD (module M00125, complete in this genome)
1. GTP <=> 2,5-Diamino-6-(5-phospho-D-ribosylamino)pyrimidin-4(3H)-one. GTP + 4 H2O <=> Formate + 2,5-Diamino-6-(5-phospho-D-ribosylamino)pyrimidin-4(3H)-one + 2 Orthophosphate (R00425, EC 3.5.4.25). Catalysed by GTP cyclohydrolase II: ribA (SG35_018645); 3,4-dihydroxy 2-butanone 4-phosphate synthase / GTP cyclohydrolase II: ribB (SG35_005565).
2. 2,5-Diamino-6-(5-phospho-D-ribosylamino)pyrimidin-4(3H)-one <=> 5-Amino-6-(5'-phosphoribosylamino)uracil. 2,5-Diamino-6-(5-phospho-D-ribosylamino)pyrimidin-4(3H)-one + H2O <=> 5-Amino-6-(5'-phosphoribosylamino)uracil + Ammonia (R03459, EC 3.5.4.26). Catalysed by diaminohydroxyphosphoribosylaminopyrimidine deaminase / 5-amino-6-(5-phosphoribosylamino)uracil reductase: ribD (SG35_005555).
3. 5-Amino-6-(5'-phosphoribosylamino)uracil <=> 5-Amino-6-(5'-phospho-D-ribitylamino)uracil. 5-Amino-6-(5'-phospho-D-ribitylamino)uracil + NADP+ <=> 5-Amino-6-(5'-phosphoribosylamino)uracil + NADPH + H+ (R03458, EC 1.1.1.193). Catalysed by diaminohydroxyphosphoribosylaminopyrimidine deaminase / 5-amino-6-(5-phosphoribosylamino)uracil reductase: ribD.
4. 5-Amino-6-(5'-phospho-D-ribitylamino)uracil <=> 5-Amino-6-(1-D-ribitylamino)uracil. 5-Amino-6-(5'-phospho-D-ribitylamino)uracil + H2O <=> 5-Amino-6-(1-D-ribitylamino)uracil + Orthophosphate (R07280, EC 3.1.3.104). Catalysed by FMN hydrolase / 5-amino-6-(5-phospho-D-ribitylamino)uracil phosphatase: SG35_027925.
5. New starting compound: D-Ribulose 5-phosphate <=> L-3,4-Dihydroxybutan-2-one 4-phosphate. D-Ribulose 5-phosphate <=> L-3,4-Dihydroxybutan-2-one 4-phosphate + Formate (R07281, EC 4.1.99.12). Catalysed by 3,4-dihydroxy 2-butanone 4-phosphate synthase: ribB (SG35_006315); 3,4-dihydroxy 2-butanone 4-phosphate synthase / GTP cyclohydrolase II: ribB.
6. 5-Amino-6-(1-D-ribitylamino)uracil + L-3,4-Dihydroxybutan-2-one 4-phosphate <=> 6,7-Dimethyl-8-(D-ribityl)lumazine. 5-Amino-6-(1-D-ribitylamino)uracil + L-3,4-Dihydroxybutan-2-one 4-phosphate <=> 6,7-Dimethyl-8-(D-ribityl)lumazine + 2 H2O + Orthophosphate (R04457, EC 2.5.1.78). Catalysed by 6,7-dimethyl-8-ribityllumazine synthase: ribE (SG35_007875).
7. 6,7-Dimethyl-8-(D-ribityl)lumazine <=> Riboflavin. 2 6,7-Dimethyl-8-(D-ribityl)lumazine <=> Riboflavin + 5-Amino-6-(1-D-ribitylamino)uracil (R00066, EC 2.5.1.9). Catalysed by riboflavin synthase: SG35_005560, SG35_015680.
8. Riboflavin <=> FMN. ATP + Riboflavin <=> ADP + FMN (R00549, EC 2.7.1.26). Catalysed by riboflavin kinase / FMN adenylyltransferase: ribF (SG35_022210).
9. FMN <=> FAD. ATP + FMN <=> Diphosphate + FAD (R00161, EC 2.7.7.2). Catalysed by riboflavin kinase / FMN adenylyltransferase: ribF.

## Leucine degradation, leucine => acetoacetate + acetyl-CoA (module M00036, complete in this genome)
1. L-Leucine <=> 4-Methyl-2-oxopentanoate. L-Leucine + 2-Oxoglutarate <=> 4-Methyl-2-oxopentanoate + L-Glutamate (R01090, EC 2.6.1.42). Catalysed by branched-chain amino acid aminotransferase: SG35_027805.
2. 4-Methyl-2-oxopentanoate + Enzyme N6-(lipoyl)lysine => [Dihydrolipoyllysine-residue (2-methylpropanoyl)transferase] S-(3-methylbutanoyl)dihydrolipoyllysine. 4-Methyl-2-oxopentanoate + Thiamin diphosphate <=> 3-Methyl-1-hydroxybutyl-ThPP + CO2 (R07601, EC 1.2.4.4). Catalysed by 2-oxoisovalerate dehydrogenase E1 component subunit alpha: SG35_010345; 2-oxoisovalerate dehydrogenase E1 component subunit beta: SG35_010350; 2-oxoisovalerate dehydrogenase E1 component: SG35_025030. Then: 3-Methyl-1-hydroxybutyl-ThPP + Enzyme N6-(lipoyl)lysine <=> [Dihydrolipoyllysine-residue (2-methylpropanoyl)transferase] S-(3-methylbutanoyl)dihydrolipoyllysine + Thiamin diphosphate (R07602, EC 1.2.4.4). Catalysed by 2-oxoisovalerate dehydrogenase E1 component subunit alpha: SG35_010345; 2-oxoisovalerate dehydrogenase E1 component subunit beta: SG35_010350; 2-oxoisovalerate dehydrogenase E1 component: SG35_025030.
3. [Dihydrolipoyllysine-residue (2-methylpropanoyl)transferase] S-(3-methylbutanoyl)dihydrolipoyllysine <=> 3-Methylbutanoyl-CoA + Enzyme N6-(dihydrolipoyl)lysine. 3-Methylbutanoyl-CoA + Enzyme N6-(dihydrolipoyl)lysine <=> CoA + [Dihydrolipoyllysine-residue (2-methylpropanoyl)transferase] S-(3-methylbutanoyl)dihydrolipoyllysine (R04097, EC 2.3.1.168). Catalysed by 2-oxoisovalerate dehydrogenase E2 component (dihydrolipoyl transacylase): SG35_010355.
4. Enzyme N6-(dihydrolipoyl)lysine <=> Enzyme N6-(lipoyl)lysine. Reaction R07618 (SG35_008515, lpdA), as in step 6 of module M00009.
5. From the product of step 3: 3-Methylbutanoyl-CoA <=> 3-Methylcrotonyl-CoA. 3-Methylbutanoyl-CoA + FAD <=> 3-Methylcrotonyl-CoA + FADH2 (R04095, EC 1.3.8.4, 1.3.8.7). Catalysed by acyl-CoA dehydrogenase: SG35_017145, SG35_031670; isovaleryl-CoA dehydrogenase: SG35_017565.
6. 3-Methylcrotonyl-CoA <=> 3-Methylglutaconyl-CoA. ATP + 3-Methylcrotonyl-CoA + HCO3- <=> ADP + Orthophosphate + 3-Methylglutaconyl-CoA (R04138, EC 6.4.1.4). Catalysed by 3-methylcrotonyl-CoA carboxylase alpha subunit: SG35_017580; 3-methylcrotonyl-CoA carboxylase beta subunit: SG35_017570.
7. 3-Methylglutaconyl-CoA <=> (S)-3-Hydroxy-3-methylglutaryl-CoA. (S)-3-Hydroxy-3-methylglutaryl-CoA <=> 3-Methylglutaconyl-CoA + H2O (R02085, EC 4.2.1.18). Catalysed by methylglutaconyl-CoA hydratase: SG35_017575.
8. (S)-3-Hydroxy-3-methylglutaryl-CoA <=> Acetoacetate. (S)-3-Hydroxy-3-methylglutaryl-CoA <=> Acetyl-CoA + Acetoacetate (R01360, EC 4.1.3.4). Catalysed by hydroxymethylglutaryl-CoA lyase: SG35_017585.

## Ubiquinone biosynthesis, prokaryotes, chorismate (+ polyprenyl-PP) => ubiquinol (module M00117, complete in this genome)
1. Chorismate <=> 4-Hydroxybenzoate. 4-Hydroxybenzoate + Pyruvate <=> Chorismate (R01302, EC 4.1.3.40). Catalysed by chorismate lyase: SG35_027525.
2. 4-Hydroxybenzoate + all-trans-Polyprenyl diphosphate <=> 4-Hydroxy-3-polyprenylbenzoate. all-trans-Polyprenyl diphosphate + 4-Hydroxybenzoate <=> 4-Hydroxy-3-polyprenylbenzoate + Diphosphate (R05000, EC 2.5.1.39). Catalysed by 4-hydroxybenzoate polyprenyltransferase: ubiA (SG35_027520).
3. 4-Hydroxy-3-polyprenylbenzoate <=> 2-Polyprenylphenol. 2-Polyprenylphenol + CO2 <=> 4-Hydroxy-3-polyprenylbenzoate (R04985, EC 4.1.1.98). Catalysed by 4-hydroxy-3-polyprenylbenzoate decarboxylase: ubiD (SG35_027990); flavin prenyltransferase: SG35_026215.
4. 2-Polyprenylphenol <=> 2-Polyprenyl-6-hydroxyphenol. 2-Polyprenylphenol + NADPH + H+ + Oxygen <=> 2-Polyprenyl-6-hydroxyphenol + NADP+ + H2O (R08768, EC 1.14.13.240). Catalysed by 2-polyprenylphenol 6-hydroxylase: SG35_021795.
5. 2-Polyprenyl-6-hydroxyphenol <=> 2-Polyprenyl-6-methoxyphenol. 2-Polyprenyl-6-hydroxyphenol + S-Adenosyl-L-methionine <=> 2-Polyprenyl-6-methoxyphenol + S-Adenosyl-L-homocysteine (R08769, EC 2.1.1.222). Catalysed by 2-polyprenyl-6-hydroxyphenyl methylase / 3-demethylubiquinone-9 3-methyltransferase: ubiG (SG35_015885).
6. 2-Polyprenyl-6-methoxyphenol <=> 2-Methoxy-6-all-trans-polyprenyl-1,4-benzoquinol. 2-Polyprenyl-6-methoxyphenol + Oxygen <=> 2-Methoxy-6-all-trans-polyprenyl-1,4-benzoquinol + H2O (R12658, EC 1.14.13.-). Catalysed by 2-octaprenyl-6-methoxyphenol hydroxylase: ubiH (SG35_021800).
7. 2-Methoxy-6-all-trans-polyprenyl-1,4-benzoquinol <=> 5-Methoxy-2-methyl-3-(all-trans-polyprenyl)benzene-1,4-diol. S-Adenosyl-L-methionine + 2-Methoxy-6-all-trans-polyprenyl-1,4-benzoquinol <=> S-Adenosyl-L-homocysteine + 5-Methoxy-2-methyl-3-(all-trans-polyprenyl)benzene-1,4-diol (R09737, EC 2.1.1.201). Catalysed by demethylmenaquinone methyltransferase / 2-methoxy-6-polyprenyl-1,4-benzoquinol methylase: ubiE (SG35_027735).
8. 5-Methoxy-2-methyl-3-(all-trans-polyprenyl)benzene-1,4-diol <=> 3-Demethylubiquinol. 5-Methoxy-2-methyl-3-(all-trans-polyprenyl)benzene-1,4-diol + Reduced acceptor + Oxygen <=> 3-Demethylubiquinol + Acceptor + H2O (R12067, EC 1.14.99.60). Catalysed by 3-demethoxyubiquinol 3-hydroxylase: SG35_020860; 3-demethoxyubiquinol 3-hydroxylase: SG35_019280.
9. 3-Demethylubiquinol <=> Ubiquinol. S-Adenosyl-L-methionine + 3-Demethylubiquinol <=> S-Adenosyl-L-homocysteine + Ubiquinol (R12657, EC 2.1.1.64). Catalysed by 2-polyprenyl-6-hydroxyphenyl methylase / 3-demethylubiquinone-9 3-methyltransferase: ubiG.

## Deoxyribonucleotide biosynthesis, ADP/GDP/CDP/UDP => dATP/dGTP/dCTP/dUTP (module M00053, complete in this genome)
1. ADP <=> dADP. dADP + Thioredoxin disulfide + H2O <=> Thioredoxin + ADP (R02017, EC 1.17.4.1). Catalysed by ribonucleoside-diphosphate reductase alpha chain: nrdA (SG35_015895); ribonucleoside-diphosphate reductase beta chain: nrdB (SG35_015900).
2. dADP <=> dATP. ATP + dADP <=> ADP + dATP (R01137, EC 2.7.4.6). Catalysed by nucleoside-diphosphate kinase: ndk (SG35_004350).
3. New starting compound: GDP <=> dGDP. dGDP + Thioredoxin disulfide + H2O <=> GDP + Thioredoxin (R02019, EC 1.17.4.1). Catalysed by ribonucleoside-diphosphate reductase alpha chain: nrdA; ribonucleoside-diphosphate reductase beta chain: nrdB.
4. dGDP <=> dGTP. ATP + dGDP <=> ADP + dGTP (R01857, EC 2.7.4.6). Catalysed by nucleoside-diphosphate kinase: ndk.
5. New starting compound: CDP <=> dCDP. dCDP + Thioredoxin disulfide + H2O <=> Thioredoxin + CDP (R02024, EC 1.17.4.1). Catalysed by ribonucleoside-diphosphate reductase alpha chain: nrdA; ribonucleoside-diphosphate reductase beta chain: nrdB.
6. dCDP <=> dCTP. ATP + dCDP <=> ADP + dCTP (R02326, EC 2.7.4.6). Catalysed by nucleoside-diphosphate kinase: ndk.
7. New starting compound: UDP <=> dUDP. dUDP + Thioredoxin disulfide + H2O <=> Thioredoxin + UDP (R02018, EC 1.17.4.1). Catalysed by ribonucleoside-diphosphate reductase alpha chain: nrdA; ribonucleoside-diphosphate reductase beta chain: nrdB.
8. dUDP <=> dUTP. ATP + dUDP <=> ADP + dUTP (R02331, EC 2.7.4.6). Catalysed by nucleoside-diphosphate kinase: ndk.

## Gluconeogenesis, oxaloacetate => fructose-6P (module M00003, complete in this genome)
1. Oxaloacetate <=> Phosphoenolpyruvate. ATP + Oxaloacetate <=> ADP + Phosphoenolpyruvate + CO2 (R00341, EC 4.1.1.49). Catalysed by phosphoenolpyruvate carboxykinase (ATP): pckA (SG35_027325).
2. Phosphoenolpyruvate <=> 2-Phospho-D-glycerate. Reaction R00658 (eno), as in step 9 of module M00001.
3. 2-Phospho-D-glycerate <=> 3-Phospho-D-glycerate. Reaction R01518 (SG35_002095), as in step 8 of module M00001.
4. 3-Phospho-D-glycerate <=> 3-Phospho-D-glyceroyl phosphate. Reaction R01512 (SG35_007305), as in step 7 of module M00001.
5. 3-Phospho-D-glyceroyl phosphate <=> D-Glyceraldehyde 3-phosphate. Reaction R01061 (SG35_016070, gap), as in step 6 of module M00001.
6. D-Glyceraldehyde 3-phosphate <=> Glycerone phosphate. Reaction R01015 (SG35_011690), as in step 5 of module M00001.
7. Glycerone phosphate + D-Glyceraldehyde 3-phosphate <=> D-Fructose 1,6-bisphosphate. Reaction R01068 (SG35_007300, SG35_007295), as in step 4 of module M00001.
8. D-Fructose 1,6-bisphosphate <=> D-Fructose 6-phosphate. D-Fructose 1,6-bisphosphate + H2O <=> D-Fructose 6-phosphate + Orthophosphate (R00762, EC 3.1.3.11). Catalysed by fructose-1,6-bisphosphatase I: SG35_024035.

## Siroheme biosynthesis, glutamyl-tRNA => siroheme (module M00846, complete in this genome)
1. L-Glutamyl-tRNA(Glu) <=> (S)-4-Amino-5-oxopentanoate. Reaction R04109 (SG35_020775), as in step 2 of module M00121.
2. (S)-4-Amino-5-oxopentanoate <=> 5-Aminolevulinate. Reaction R02272 (SG35_008580, hemL), as in step 3 of module M00121.
3. 5-Aminolevulinate <=> Porphobilinogen. Reaction R00036 (hemB), as in step 4 of module M00121.
4. Porphobilinogen <=> Hydroxymethylbilane. Reaction R00084 (hemC), as in step 5 of module M00121.
5. Hydroxymethylbilane <=> Uroporphyrinogen III. Reaction R03165 (SG35_027960), as in step 6 of module M00121.
6. Uroporphyrinogen III <=> Precorrin 2. 2 S-Adenosyl-L-methionine + Uroporphyrinogen III <=> 2 S-Adenosyl-L-homocysteine + Precorrin 2 (R03194, EC 2.1.1.107). Catalysed by uroporphyrin-III C-methyltransferase / precorrin-2 dehydrogenase / sirohydrochlorin ferrochelatase: SG35_003385, cobA (SG35_026350); uroporphyrin-III C-methyltransferase: cobA (SG35_005415), cobA (SG35_013110); uroporphyrin-III C-methyltransferase: SG35_027965.
7. Precorrin 2 <=> Sirohydrochlorin. Precorrin 2 + NAD+ <=> Sirohydrochlorin + NADH + H+ (R03947, EC 1.3.1.76). Catalysed by uroporphyrin-III C-methyltransferase / precorrin-2 dehydrogenase / sirohydrochlorin ferrochelatase: SG35_003385, cobA.
8. Sirohydrochlorin <=> Siroheme. Siroheme + 2 H+ <=> Fe2+ + Sirohydrochlorin (R02864, EC 4.99.1.4). Catalysed by uroporphyrin-III C-methyltransferase / precorrin-2 dehydrogenase / sirohydrochlorin ferrochelatase: SG35_003385, cobA.

## NAD biosynthesis, tryptophan => quinolinate => NAD (module M00912, complete in this genome)
1. L-Tryptophan <=> L-Formylkynurenine. L-Tryptophan + Oxygen <=> L-Formylkynurenine (R00678, EC 1.13.11.11). Catalysed by tryptophan 2,3-dioxygenase: kynA (SG35_010875).
2. L-Formylkynurenine <=> L-Kynurenine. L-Formylkynurenine + H2O <=> Formate + L-Kynurenine (R01959, EC 3.5.1.9). Catalysed by arylformamidase: SG35_010885, SG35_012205, SG35_031340.
3. L-Kynurenine <=> 3-Hydroxy-L-kynurenine. L-Kynurenine + Oxygen + NADPH + H+ <=> 3-Hydroxy-L-kynurenine + NADP+ + H2O (R01960, EC 1.14.13.9). Catalysed by kynurenine 3-monooxygenase: SG35_010870.
4. 3-Hydroxy-L-kynurenine <=> 3-Hydroxyanthranilate. 3-Hydroxy-L-kynurenine + H2O <=> 3-Hydroxyanthranilate + L-Alanine (R02668, EC 3.7.1.3). Catalysed by kynureninase: kynU (SG35_010865).
5. 3-Hydroxyanthranilate <=> 2-Amino-3-carboxymuconate semialdehyde. 3-Hydroxyanthranilate + Oxygen <=> 2-Amino-3-carboxymuconate semialdehyde (R02665, EC 1.13.11.6). Catalysed by 3-hydroxyanthranilate 3,4-dioxygenase: SG35_010855.
6. 2-Amino-3-carboxymuconate semialdehyde <=> Quinolinate. Quinolinate + H2O <=> 2-Amino-3-carboxymuconate semialdehyde (R04293). Non-enzymatic.
7. Quinolinate <=> Nicotinate D-ribonucleotide. Nicotinate D-ribonucleotide + Diphosphate + CO2 <=> Quinolinate + 5-Phospho-alpha-D-ribose 1-diphosphate (R03348, EC 2.4.2.19). Catalysed by nicotinate-nucleotide pyrophosphorylase (carboxylating): nadC (SG35_024765).
8. Nicotinate D-ribonucleotide <=> Deamino-NAD+. ATP + Nicotinate D-ribonucleotide <=> Diphosphate + Deamino-NAD+ (R03005, EC 2.7.7.18). Catalysed by nicotinate-nucleotide adenylyltransferase: nadD (SG35_008120).
9. Deamino-NAD+ <=> NAD+. ATP + Deamino-NAD+ + Ammonia <=> AMP + Diphosphate + NAD+ (R00189, EC 6.3.1.5). Catalysed by NAD+ synthase: nadE (SG35_022150).

## Ubiquinone biosynthesis, O2-independent, prokaryotes, chorismate (+ polyprenyl-PP) => ubiquinol (module M00989, complete in this genome)
1. Chorismate <=> 4-Hydroxybenzoate. Reaction R01302 (SG35_027525), as in step 1 of module M00117.
2. 4-Hydroxybenzoate + all-trans-Polyprenyl diphosphate <=> 4-Hydroxy-3-polyprenylbenzoate. Reaction R05000 (ubiA), as in step 2 of module M00117.
3. 4-Hydroxy-3-polyprenylbenzoate <=> 2-Polyprenylphenol. Reaction R04985 (ubiD, SG35_026215), as in step 3 of module M00117.
4. 2-Polyprenylphenol <=> 2-Polyprenyl-6-hydroxyphenol. 2-Polyprenylphenol + Prephenate + Acceptor <=> 2-Polyprenyl-6-hydroxyphenol + Phenylpyruvate + CO2 + Reduced acceptor (R13439, EC 1.97.1.15). Catalysed by 2-(all-trans-polyprenyl)phenol 6-hydroxylase (prephenate) UbiU: SG35_010045; 2-(all-trans-polyprenyl)phenol 6-hydroxylase (prephenate) UbiV: SG35_010050.
5. 2-Polyprenyl-6-hydroxyphenol <=> 2-Polyprenyl-6-methoxyphenol. Reaction R08769 (ubiG), as in step 5 of module M00117.
6. 2-Polyprenyl-6-methoxyphenol <=> 2-Methoxy-6-all-trans-polyprenyl-1,4-benzoquinol. 2-Polyprenyl-6-methoxyphenol + Prephenate + Acceptor <=> 2-Methoxy-6-all-trans-polyprenyl-1,4-benzoquinol + Phenylpyruvate + CO2 + Reduced acceptor (R13440, EC 1.97.1.15). Catalysed by 2-(all-trans-polyprenyl)phenol 6-hydroxylase (prephenate) UbiU: SG35_010045; 2-(all-trans-polyprenyl)phenol 6-hydroxylase (prephenate) UbiV: SG35_010050.
7. 2-Methoxy-6-all-trans-polyprenyl-1,4-benzoquinol <=> 5-Methoxy-2-methyl-3-(all-trans-polyprenyl)benzene-1,4-diol. Reaction R09737 (ubiE), as in step 7 of module M00117.
8. 5-Methoxy-2-methyl-3-(all-trans-polyprenyl)benzene-1,4-diol <=> 3-Demethylubiquinol. 5-Methoxy-2-methyl-3-(all-trans-polyprenyl)benzene-1,4-diol + Prephenate + Acceptor <=> 3-Demethylubiquinol + Phenylpyruvate + CO2 + Reduced acceptor (R13441, EC 1.97.1.15). Catalysed by 2-(all-trans-polyprenyl)phenol 6-hydroxylase (prephenate) UbiU: SG35_010045; 2-(all-trans-polyprenyl)phenol 6-hydroxylase (prephenate) UbiV: SG35_010050.
9. 3-Demethylubiquinol <=> Ubiquinol. Reaction R12657 (ubiG), as in step 9 of module M00117.

## Methylcitrate cycle (module M00982, complete in this genome)
1. Oxaloacetate + Propanoyl-CoA <=> 2-Methylcitrate. 2-Methylcitrate + CoA <=> Propanoyl-CoA + Oxaloacetate + H2O (R00931, EC 2.3.3.5). Catalysed by 2-methylcitrate synthase: prpC.
2. 2-Methylcitrate <=> 2-Methyl-trans-aconitate. 2-Methylcitrate <=> 2-Methyl-trans-aconitate + H2O (R11263, EC 4.2.1.117). Catalysed by 2-methylcitrate dehydratase (2-methyl-trans-aconitate forming): acnD (SG35_025675).
3. 2-Methyl-trans-aconitate <=> (Z)-But-2-ene-1,2,3-tricarboxylate (R11264, EC 5.3.3.-). Catalysed by 2-methylaconitate isomerase: prpF (SG35_025680).
4. (Z)-But-2-ene-1,2,3-tricarboxylate <=> (2S,3R)-3-Hydroxybutane-1,2,3-tricarboxylate. (2S,3R)-3-Hydroxybutane-1,2,3-tricarboxylate <=> (Z)-But-2-ene-1,2,3-tricarboxylate + H2O (R04425, EC 4.2.1.99). Catalysed by aconitate hydratase 2 / 2-methylisocitrate dehydratase: acnB.
5. (2S,3R)-3-Hydroxybutane-1,2,3-tricarboxylate <=> Succinate. (2S,3R)-3-Hydroxybutane-1,2,3-tricarboxylate <=> Pyruvate + Succinate (R00409, EC 4.1.3.30). Catalysed by isocitrate/methylisocitrate lyase: SG35_007280; methylisocitrate lyase: prpB (SG35_025665).
6. Succinate <=> Fumarate. Reaction R02164 (sdhA, SG35_019990, sdhC, sdhD), as in step 8 of module M00009.
7. Fumarate <=> (S)-Malate. Reaction R01082 (SG35_018530, fumC), as in step 9 of module M00009.
8. (S)-Malate <=> Oxaloacetate. Reaction R00342 (mdh), as in step 10 of module M00009.

## Shikimate pathway, phosphoenolpyruvate + erythrose-4P => chorismate (module M00022, complete in this genome)
1. Phosphoenolpyruvate + D-Erythrose 4-phosphate <=> 2-Dehydro-3-deoxy-D-arabino-heptonate 7-phosphate. Phosphoenolpyruvate + D-Erythrose 4-phosphate + H2O <=> 2-Dehydro-3-deoxy-D-arabino-heptonate 7-phosphate + Orthophosphate (R01826, EC 2.5.1.54). Catalysed by 3-deoxy-7-phosphoheptulonate synthase: SG35_005805, aroG (SG35_012325), SG35_015140; 3-deoxy-7-phosphoheptulonate synthase: aroF (SG35_017390).
